succinate to plastoquinol oxidase in an organism or community that the file does not name
Subsystem of MAG9 (Sahak212/metabolic_models), a genome-scale metabolic model of an organism or community that the file does not name. It holds 6 reactions and 4 genes.

1. fumarate reductase (rxn08527_c0), EC 1.3.5.1
   Fumarate + Menaquinol 8 → Succinate + Menaquinone 8  (cytosol)
   Genes: contig_24_pilon_pilon_145007_143460 and (scaffold_413_pilon_pilon_63797_62124 or scaffold_413_pilon_pilon_58737_57265 or scaffold_413_pilon_pilon_56600_55116)

2. fumarate reductase complex (i.e. FRD, involved in anaerobic respiration, repressed in aerobic respiration) (rxn09272_c0), EC 1.3.5.1
   Succinate + Ubiquinone-8 → Fumarate + Ubiquinol-8  (cytosol)
   Genes: contig_24_pilon_pilon_145007_143460

3. fumarate reductase (rxn08528_c0), EC 1.3.5.1
   Fumarate + 2-Demethylmenaquinol 8 → Succinate + 2-Demethylmenaquinone 8  (cytosol)
   Genes: contig_24_pilon_pilon_145007_143460 and (scaffold_413_pilon_pilon_63797_62124 or scaffold_413_pilon_pilon_58737_57265 or scaffold_413_pilon_pilon_56600_55116)

4. Succinic dehydrogenase (rxn09417_c0), EC 1.3.5.1
   Succinate + Ubiquinone-6 → Fumarate + Ubiquinol-6  (cytosol)
   Genes: contig_24_pilon_pilon_145007_143460

5. succinate dehydrogenase (menaquinol 7:0 proton) (rxn13706_c0), EC 1.3.5.1
   Fumarate [cytosol] + mql7 [extracellular space] ⇌ Succinate [cytosol] + Menaquinone 7 [extracellular space]
   Genes: contig_24_pilon_pilon_145007_143460 and (scaffold_413_pilon_pilon_63797_62124 or scaffold_413_pilon_pilon_58737_57265 or scaffold_413_pilon_pilon_56600_55116)

6. succinate dehydrogenase (methylmenaquinol 7: 0proton) (rxn13707_c0), EC 1.3.5.1
   Fumarate [cytosol] + methymenaquinol 7 [extracellular space] → Succinate [cytosol] + methylmenaquinone 7 [extracellular space]
   Genes: contig_24_pilon_pilon_145007_143460 and (scaffold_413_pilon_pilon_63797_62124 or scaffold_413_pilon_pilon_58737_57265 or scaffold_413_pilon_pilon_56600_55116)

Genes: contig_24_pilon_pilon_145007_143460, scaffold_413_pilon_pilon_63797_62124, scaffold_413_pilon_pilon_58737_57265, scaffold_413_pilon_pilon_56600_55116